One subsystem of Model Exported from COBRA Toolbox (emilpaulitz/PCM), a genome-scale metabolic model of an organism or community that the file does not name: 4 reactions and 1 gene.

1. 5-deoxy-D-ribulose 1-phosphate acetaldehyde-lyase (glycerone-phosphate-forming), EC 4.1.2.62
   5-Deoxy-D-ribulose 1-phosphate + 0.542616 prot_Q9FN41 -> 2 H+, proton + Acetaldehyde + glycerone phosphate  (chloroplast)
   Genes: At5g53850

2. 5-deoxy-D-ribulose 1-phosphate acetaldehyde-lyase (glycerone-phosphate-forming) (reversible), EC 4.1.2.62
   2 H+, proton + Acetaldehyde + glycerone phosphate + 0.527856 prot_Q9FN41 -> 5-Deoxy-D-ribulose 1-phosphate  (chloroplast)
   Genes: At5g53850

3. 5'-Deoxyadenosine phosphorylase
   Orthophosphate + 2 H+, proton + 5'-Deoxyadenosine + 0.951532 prot_Q9FN41 -> Adenine + 5-Deoxyribose-1-phosphate  (chloroplast)
   Genes: At5g53850

4. D-5-Deoxyribose 1-phosphate isomerase
   5-Deoxyribose-1-phosphate + 0.951532 prot_Q9FN41 -> 5-Deoxy-D-ribulose 1-phosphate  (chloroplast)
   Genes: At5g53850

Subsystem: 5'-Deoxyadenosine salvage